Chloroalkane and chloroalkene degradation in an organism or community that the file does not name
Subsystem of Corynebacterium_SEED_model (zhangxinyuya/iCZ870), a genome-scale metabolic model of an organism or community that the file does not name. It holds 3 reactions and 3 genes.
The model file names no subsystems; reactions are grouped by the subsystem or pathway that their identifiers have in BiGG, VMH, KEGG or MetaCyc, so a group may be only a fragment of its pathway.

reaction | equation | compartment | EC | gene rule | PMID
rxn14054_c0: trans-3-Chloro-2-propene-1-ol:NAD+ oxidoreductase | NAD + trans-3-Chloro-2-propene-1-ol <-> NADH + H+ + 3-Chloroallyl aldehyde | cytosol_0 | 1.1.1.1 | fig|6666666.1394842.peg.2949 or fig|6666666.1394842.peg.387 | -
rxn14089_c0: cis-3-Chloro-2-propene-1-ol:NAD+ oxidoreductase | NAD + cis-3-Chloro-2-propene-1-ol <-> NADH + H+ + cis-3-Chloroallyl aldehyde | cytosol_0 | 1.1.1.1 | fig|6666666.1394842.peg.387 or fig|6666666.1394842.peg.2949 | -
rxn00428_c0: dichloromethane chloride lyase adding H2O chloride hydrolysing formaldehyde forming | H2O + Dichloromethane <-> Formaldehyde + 2 H+ + 2 Cl- | cytosol_0 | 4.5.1.3 | fig|6666666.1394842.peg.367 | -

Genes: fig|6666666.1394842.peg.2949, fig|6666666.1394842.peg.387, fig|6666666.1394842.peg.367